AGORA2 Escherichia coli KTE180: Nucleotide sugar metabolism
Organism: Escherichia coli KTE180
6 reactions and 18 genes.

- D-Glucose 1-phosphate + GTP + H+ → GDP-glucose + Diphosphate in the cytosol. GTP:alpha-D-glucose-1-phosphate guanylyltransferase, encoded by WKY_RS19135 or WP_000030755.1 or WKY_RS08670 or WP_000011611.1.
- CDP-3,6-dideoxy-D-glucose ⇌ CDP-3,6-dideoxy-D-mannose in the cytosol. CDP-3,6-dideoxy-D-glucose 2-epimerase, encoded by WKY_RS08645 or WP_000866674.1 or WP_000723250.1 or WKY_RS04360.
- ADP + D-Glucose 1-phosphate + H+ ⇌ ADP alpha-D-glucoside(2-) + phosphate in the cytosol. ADP:glucose-1-phosphate adenylyltransferase, encoded by WP_001090357.1.
- dTTP + D-Glucose 1-phosphate + H+ → dTDP-glucose(2-) + Diphosphate in the cytosol. Glucose-1-Phosphate Thymidylyltransferase (EC 2.7.7.24), encoded by WKY_RS04345 or WP_000857501.1 or WKY_RS13350.
- dTDP-glucose(2-) → dTDP-4-dehydro-6-deoxy-alpha-D-glucose(2-) + H2O in the cytosol. DTDPglucose 4, 6-Dehydratase (EC 4.2.1.46), encoded by WKY_RS13340 or WP_001226621.1 or WKY_RS04350 or WP_000699398.1.
- ATP + alpha-D-Ribose 5-phosphate ⇌ ADP + H+ + D-Ribose 1,5-bisphosphate in the cytosol. ATP:D-ribose-5-phosphate 1-phosphotransferase, encoded by WP_000068076.1 or WKY_RS17365.